Heparan sulfate degradation in Homo sapiens
Subsystem of blankName (saracardoso/Metabolic_Models), a genome-scale metabolic model of Homo sapiens. It holds 30 reactions and 13 genes.

1. MAR07225, EC 3.2.1.166
   H2O + heparan sulfate proteoglycan → [protein]-L-serine + heparan sulfate, free chain  (lysosome)
   Genes: HPSE2 or HPSE

2. MAR07226, EC 3.1.6.14
   H2O + heparan sulfate, free chain → H+ + heparan sulfate, degradation product 1 + sulfate  (lysosome)
   Genes: GNS

3. MAR07227, EC 3.10.1.1
   H2O + heparan sulfate, degradation product 1 → H+ + heparan sulfate, degradation product 2 + sulfate  (lysosome)
   Genes: SGSH

4. MAR07228, EC 2.3.1.78
   acetyl-CoA [cytosol] + heparan sulfate, degradation product 2 [lysosome] → CoA [cytosol] + H+ [lysosome] + heparan sulfate, degradation product 3 [lysosome]
   Genes: HGSNAT

5. MAR07229, EC 3.2.1.50
   H2O + heparan sulfate, degradation product 3 → heparan sulfate, degradation product 4 + N-acetylglucosamine  (lysosome)
   Genes: NAGLU

6. MAR07230, EC 3.2.1.76
   H2O + heparan sulfate, degradation product 4 → heparan sulfate, degradation product 5 + L-iduronic acid  (lysosome)
   Genes: IDUA

7. MAR07231, EC 3.1.6.14
   H2O + heparan sulfate, degradation product 5 → H+ + heparan sulfate, degradation product 6 + sulfate  (lysosome)
   Genes: GNS

8. MAR07232, EC 3.10.1.1
   H2O + heparan sulfate, degradation product 6 → H+ + heparan sulfate, degradation product 7 + sulfate  (lysosome)
   Genes: SGSH

9. MAR07233, EC 2.3.1.78
   acetyl-CoA [cytosol] + heparan sulfate, degradation product 7 [lysosome] → CoA [cytosol] + H+ [lysosome] + heparan sulfate, degradation product 8 [lysosome]
   Genes: HGSNAT

10. MAR07234, EC 3.2.1.50
   H2O + heparan sulfate, degradation product 8 → heparan sulfate, degradation product 9 + N-acetylglucosamine  (lysosome)
   Genes: NAGLU

11. MAR07235, EC 3.2.1.31
   H2O + heparan sulfate, degradation product 9 → glucuronate + heparan sulfate, degradation product 10  (lysosome)
   Genes: KL or GUSB

12. MAR07236
   H2O + heparan sulfate, degradation product 10 → H+ + heparan sulfate, degradation product 11 + sulfate  (lysosome)

13. MAR07237, EC 3.1.6.14
   H2O + heparan sulfate, degradation product 11 → H+ + heparan sulfate, degradation product 12 + sulfate  (lysosome)
   Genes: GNS

14. MAR07238, EC 3.10.1.1
   H2O + heparan sulfate, degradation product 12 → H+ + heparan sulfate, degradation product 13 + sulfate  (lysosome)
   Genes: SGSH

15. MAR07239, EC 2.3.1.78
   acetyl-CoA [cytosol] + heparan sulfate, degradation product 13 [lysosome] → CoA [cytosol] + H+ [lysosome] + heparan sulfate, degradation product 14 [lysosome]
   Genes: HGSNAT

16. MAR07240, EC 3.2.1.50
   H2O + heparan sulfate, degradation product 14 → heparan sulfate, degradation product 15 + N-acetylglucosamine  (lysosome)
   Genes: NAGLU

17. MAR07241, EC 3.1.6.13
   H2O + heparan sulfate, degradation product 15 → H+ + heparan sulfate, degradation product 16 + sulfate  (lysosome)
   Genes: IDS

18. MAR07242, EC 3.2.1.76
   H2O + heparan sulfate, degradation product 16 → heparan sulfate, degradation product 17 + L-iduronic acid  (lysosome)
   Genes: IDUA

19. MAR07243
   H2O + heparan sulfate, degradation product 17 → H+ + heparan sulfate, degradation product 18 + sulfate  (lysosome)

20. MAR07244, EC 3.10.1.1
   H2O + heparan sulfate, degradation product 18 → H+ + heparan sulfate, degradation product 19 + sulfate  (lysosome)
   Genes: SGSH

21. MAR07245, EC 2.3.1.78
   acetyl-CoA [cytosol] + heparan sulfate, degradation product 19 [lysosome] → CoA [cytosol] + H+ [lysosome] + heparan sulfate, degradation product 20 [lysosome]
   Genes: HGSNAT

22. MAR07246, EC 3.2.1.50
   H2O + heparan sulfate, degradation product 20 → heparan sulfate, degradation product 21 + N-acetylglucosamine  (lysosome)
   Genes: NAGLU

23. MAR07247, EC 3.1.6.13
   H2O + heparan sulfate, degradation product 21 → H+ + heparan sulfate, degradation product 22 + sulfate  (lysosome)
   Genes: IDS

24. MAR07248, EC 3.2.1.76
   H2O + heparan sulfate, degradation product 22 → heparan sulfate, degradation product 23 + L-iduronic acid  (lysosome)
   Genes: IDUA

25. MAR07249
   H2O + heparan sulfate, degradation product 23 → H+ + heparan sulfate, degradation product 24 + sulfate  (lysosome)

26. MAR07250, EC 3.2.1.50
   H2O + heparan sulfate, degradation product 24 → heparan sulfate, degradation product 25 + N-acetylglucosamine  (lysosome)
   Genes: NAGLU

27. MAR07251
   3 H2O + heparan sulfate, degradation product 25 → D-xylose + 2 galactose + glucuronate  (lysosome)

28. MAR07571, EC 3.2.1.31
   H2O + hyaluronate → glucuronate + hyaluronan degradation product 1  (lysosome)
   Genes: KL or GUSB

29. MAR07572, EC 3.2.1.52
   H2O + hyaluronan degradation product 1 → hyaluronan biosynthesis, precursor 1 + N-acetylglucosamine  (lysosome)
   Genes: HEXB or HEXD or HEXA

30. MAR07573
   2 H2O + hyaluronan biosynthesis, precursor 1 → glucuronate + N-acetylglucosamine  (lysosome)
   Genes: GUSB